One subsystem of 105841.48 (emmamglass/ProbioticsAndWomensHealth), a genome-scale metabolic model of Anaerostipes caccae: 14 reactions and 32 genes.
The model file names no subsystems; reactions are grouped by the subsystem or pathway that their identifiers have in BiGG, VMH, KEGG or MetaCyc, so a group may be only a fragment of its pathway.
Gene identifiers with a prefix, such as lbw:C3V36_13855, appear to be sequence matches in KEGG and can belong to other species.

1. R06212, EC 2.7.1.69
   Sucrose + Protein N-pros-phosphohistidine ⇌ 6-Phosphosucrose + Protein histidine  (cytosol)
   Genes: lbw:C3V36_13855 or acac:EYQ97_12115

2. Beta-Fructofuranosidase, EC 3.2.1.26
   H2O + 6-Phosphosucrose ⇌ D-glucose-6-phosphate + D-Fructose  (cytosol)
   Genes: kpj:N559_3834 or cthd:CDO33_13035 or acac:EYQ97_12110

3. rxn11965, EC 2.7.1.69
   TRHL + Protein N-pros-phosphohistidine ⇌ Trehalose 6-phosphate + Protein histidine  (cytosol)
   Genes: acac:EYQ97_10485 or acac:EYQ97_01900 or acac:EYQ97_01340 or phx:KGNDJEFE_00644

4. Alpha,Alpha-Trehalose-6-Phosphate Phosphoglucohydrolase, EC 3.2.1.122
   H2O + Trehalose 6-phosphate ⇌ ALPHA-D-GLUCOSE + 6-O-phosphonato-alpha-D-glucopyranose  (cytosol)
   Genes: acac:EYQ97_01335 or lhi:JP39_01220 or arf:AR1Y2_0654

5. R06088, EC 3.2.1.20, 3.2.1.26, 3.2.1.48
   H2O + Sucrose ⇌ ALPHA-D-GLUCOSE + FRUCTOSE  (cytosol)
   Genes: kpj:N559_3834 or cthd:CDO33_13035 or acac:EYQ97_06445 or meku:HUW50_15760 or acac:EYQ97_12110

6. Maltose-6'-phosphate 6-phosphoglucohydrolase, EC 3.2.1.122
   H2O + maltose-6-phosphate ⇌ ALPHA-D-GLUCOSE + 6-O-phosphonato-alpha-D-glucopyranose  (cytosol)
   Genes: acac:EYQ97_01335

7. maltose glucohydrolase, EC 3.2.1.20
   H2O + Maltose ⇌ 2 ALPHA-D-GLUCOSE  (cytosol)
   Genes: acac:EYQ97_06445 or meku:HUW50_15760

8. Hexokinase, EC 2.7.1.1, 2.7.1.4
   FRUCTOSE + ATP ⇌ ADP + H+ + 6-O-phosphonato-beta-D-fructofuranose  (cytosol)
   Genes: cthm:CFE_0367 or acac:EYQ97_12105

9. Protein-N(pai)-phosphohistidine:sugar N(pai)-phosphotransferase, EC 2.7.1.69
   Maltose + Protein N-pros-phosphohistidine ⇌ maltose-6-phosphate + Protein histidine  (cytosol)
   Genes: acac:EYQ97_10485 or acac:EYQ97_01900 or acac:EYQ97_01315 or acac:EYQ97_01340 or phx:KGNDJEFE_00644

10. 1,4-alpha-D-Glucan:orthophosphate alpha-D-glucosyltransferase, EC 2.4.1.1
   Glucose-1-phosphate + Amylose ⇌ Starch + Phosphate  (cytosol)
   Genes: acac:EYQ97_14605 or acac:EYQ97_06440 or cpf:CPF_1087

11. beta-D-Glucose 1-phosphate 1,6-phosphomutase, EC 5.4.2.6
   beta-D-Glucose 1-phosphate ⇌ beta-D-Glucose 6-phosphate  (cytosol)
   Genes: hyd:PK28_10660 or acac:EYQ97_09995 or lot:AXF11_09705 or cbei:LF65_01915 or cbut:ATN24_19360 or aarg:Aargi30884_05980 or stw:Y1U_C0364 or wij:BWZ20_02400

12. Adenosine Diphosphate Glucose Pyrophosphorylase, EC 2.7.7.27
   ATP + Glucose-1-phosphate → ADPglucose + PPi  (cytosol)
   Genes: acac:EYQ97_06425 or spon:HME9304_00711 or acac:EYQ97_06430

13. D-Glucoside glucohydrolase, EC 3.2.1.21
   D-Glucoside + H2O ⇌ ROH + D-Glucose  (cytosol)
   Genes: noa:BKM31_32915

14. Cellobiose Glucohydrolase, EC 3.2.1.21
   CELB + H2O ⇌ 2 beta-D-Glucose  (cytosol)
   Genes: noa:BKM31_32915

Subsystem: Starch and sucrose metabolism